One subsystem of 161 (SBRG/bigg_models), a genome-scale metabolic model of an organism or community that the file does not name: 116 reactions and 90 genes.

- D-Ribulose 5-phosphate <=> D-Arabinose 5-phosphate in the cytosol. Arabinose-5-phosphate isomerase (EC 5.3.1.13), encoded by SDY_3378 or SDY_2905.
- 1,4-alpha-D-glucan => Maltohexaose in the cytosol. Alpha-amylase, encoded by SDY_1088.
- Maltose + Maltohexaose => D-Glucose + Maltoheptaose in the cytosol. Amylomaltase (maltohexaose) (EC 2.4.1.25), encoded by SDY_3660.
- D-Glucose + Acetyl-CoA <=> CoA + 6-Acetyl-D-glucose in the cytosol. D-glucose O-acetyltransferase (EC 2.3.1.79), encoded by SDY_0460.
- Phosphate + Maltoheptaose <=> Maltohexaose + D-Glucose 1-phosphate in the cytosol. Maltodextrin phosphorylase (maltoheptaose) (EC 2.4.1.1), encoded by SDY_3659.
- Maltopentaose + Phosphate <=> Maltotetraose + D-Glucose 1-phosphate in the cytosol. Maltodextrin phosphorylase (maltopentaose) (EC 2.4.1.1), encoded by SDY_3659.
- Phosphate + Maltohexaose <=> D-Glucose 1-phosphate + Maltopentaose in the cytosol. Maltodextrin phosphorylase (maltohexaose) (EC 2.4.1.1), encoded by SDY_3659.
- D-Glucose 1-phosphate <=> D-Glucose 6-phosphate in the cytosol. Phosphoglucomutase (EC 5.4.2.2, 5.4.2.5, 5.4.2.8), encoded by SDY_2887 or SDY_0628.
- D-Glucose 6-phosphate + UDPglucose => H+ + alpha,alpha'-Trehalose 6-phosphate + UDP in the cytosol. Alpha,alpha-trehalose-phosphate synthase (UDP-forming) (EC 2.4.1.15), encoded by SDY_1193.
- H2O + alpha,alpha'-Trehalose 6-phosphate => D-Glucose + D-Glucose 6-phosphate in the cytosol. Trehalose-6-phosphate hydrolase (EC 3.2.1.122, 3.2.1.93), encoded by SDY_4258.
- UDPglucose + alpha-D-Galactose 1-phosphate <=> D-Glucose 1-phosphate + UDPgalactose in the cytosol. UDPglucose--hexose-1-phosphate uridylyltransferase (EC 2.7.7.12), encoded by SDY_0705.
- UDPglucose <=> UDPgalactose in the cytosol. UDPglucose 4-epimerase (EC 5.1.3.2), encoded by SDY_0706.
- Maltopentaose + Maltose => Maltohexaose + D-Glucose in the cytosol. Amylomaltase (maltopentaose) (EC 2.4.1.25), encoded by SDY_3660.
- Maltotetraose + Maltose => D-Glucose + Maltopentaose in the cytosol. Amylomaltase (maltotetraose) (EC 2.4.1.25), encoded by SDY_3660.
- H2O + N-acetylmuramate 6-phosphate => N-Acetyl-D-glucosamine 6-phosphate + D-Lactate in the cytosol. N-acetylmuramate 6-phosphate hydrolase (EC 4.2.1.126), encoded by SDY_2624.
- N-Acetyl-D-glucosamine 6-phosphate + H2O => D-Glucosamine 6-phosphate + Acetate in the cytosol. N-acetylglucosamine-6-phosphate deacetylase (EC 3.5.1.25), encoded by SDY_0611.
- D-Glucosamine 6-phosphate + H2O => Ammonium + D-Fructose 6-phosphate in the cytosol. Glucosamine-6-phosphate deaminase (EC 3.5.99.6), encoded by SDY_0612.
- D-Fructose 6-phosphate + H2O => D-Fructose + Phosphate in the cytosol. D-fructose 6-phosphate phosphatase, encoded by ybiV.
- ATP + D-Fructose => H+ + ADP + D-Fructose 6-phosphate in the cytosol. Hexokinase (D-fructose:ATP) (EC 2.7.1.1, 2.7.1.4), encoded by SDY_0345.
- D-Mannose 6-phosphate <=> D-Fructose 6-phosphate in the cytosol. Mannose-6-phosphate isomerase (EC 5.3.1.8), encoded by SDY_1829.
- NAD+ + D-Sorbitol 6-phosphate <=> H+ + NADH + D-Fructose 6-phosphate in the cytosol. Sorbitol-6-phosphate dehydrogenase (EC 1.1.1.140), encoded by SDY_2902.
- N-Acetyl-D-mannosamine 6-phosphate <=> N-Acetyl-D-glucosamine 6-phosphate in the cytosol. N-acetylmannosamine 6-phosphate epimerase (EC 5.1.3.9), encoded by SDY_3398.
- N-Acetylneuraminate => Pyruvate + N-Acetyl-D-mannosamine in the cytosol. N-Acetylneuraminate lyase (EC 4.1.3.3), encoded by SDY_3400.
- ATP + N-Acetyl-D-mannosamine => H+ + ADP + N-Acetyl-D-mannosamine 6-phosphate in the cytosol. N-acetyl-D-mannosamine kinase (EC 2.7.1.60), encoded by SDY_3397.
- 2-Dehydro-3-deoxy-D-galactonate 6-phosphate <=> Pyruvate + Glyceraldehyde 3-phosphate in the cytosol. 2-dehydro-3-deoxy-6-phosphogalactonate aldolase (EC 4.1.2.21, 4.1.2.55), no gene assigned.
- Adenosine + H2O => D-Ribose + Adenine in the cytosol. Adenosine hydrolase (EC 3.2.2.1, 3.2.2.7, 3.2.2.8), encoded by SDY_0052.
- ATP + D-Ribose => H+ + ADP + alpha-D-Ribose 5-phosphate in the cytosol. Ribokinase (EC 2.7.1.15), encoded by SDY_3995.
- alpha-D-Ribose 1-phosphate <=> alpha-D-Ribose 5-phosphate in the cytosol. Phosphopentomutase (EC 5.4.2, 5.4.2.2, 5.4.2.7), encoded by SDY_3701 or SDY_4643.
- alpha-D-Ribose 5-phosphate + H2O => D-Ribose + Phosphate in the cytosol. Ribose 5-phosphate phosphatase, encoded by ybiV.
- NAD+ + H2O + Butanal => 2 H+ + NADH + Butyrate (n-C4:0) in the cytosol. Aldehyde dehydrogenase (butanal, NAD), no gene assigned.
- D-Altronate => H2O + 2-Dehydro-3-deoxy-D-gluconate in the cytosol. Altronate hydrolase (EC 4.2.1.7), encoded by SDY_3276.
- Maltotriose + Maltose => Maltotetraose + D-Glucose in the cytosol. Amylomaltase (maltotriose) (EC 2.4.1.25), encoded by SDY_3660.
- L-Arabinose <=> L-Ribulose in the cytosol. L-arabinose isomerase (EC 5.3.1.4, 5.3.1.5), encoded by SDY_0089.
- ATP + L-Ribulose => H+ + L-Ribulose 5-phosphate + ADP in the cytosol. L-ribulokinase (L-ribulose) (EC 2.7.1.16), encoded by SDY_0090.
- L-Ribulose 5-phosphate <=> D-Xylulose 5-phosphate in the cytosol. L-ribulose-phosphate 4-epimerase (EC 5.1.3.4), encoded by SDY_4367 or SDY_0088 or SDY_0088.
- H2O + L-ascorbate-6-phosphate => H+ + 3-keto-L-gulonate-6-phosphate in the cytosol. L-ascorbate 6-phosphate lactonase (EC 3.1.1, 3.1.1.-), encoded by SDY_4361.
- H+ + 3-keto-L-gulonate-6-phosphate => CO2 + L-Xylulose 5-phosphate in the cytosol. 3-keto-L-gulonate 6-phosphate decarboxylase (EC 4.1.1.85), encoded by SDY_4365.
- L-Xylulose 5-phosphate => L-Ribulose 5-phosphate in the cytosol. L-xylulose 5-phosphate 3-epimerase (EC 5.-.-.-, 5.1.3.22), encoded by ulaE.
- H2O + Cytidine => D-Ribose + Cytosine in the cytosol. Cytidine hydrolase (EC 3.2.2.3, 3.2.2.8), encoded by SDY_2104 or SDY_0052.
- 3 H+ + 6,7-Dihydropteridine + NADPH => 5,6,7,8-tetrahydropteridine + NADP+ in the cytosol. Dihydropteridine reductase (EC 1.5.1.34), encoded by SDY_0491. Closed in the default model.
- 3 H+ + NADH + 6,7-Dihydropteridine => NAD+ + 5,6,7,8-tetrahydropteridine in the cytosol. Dihydropteridine reductase (NADH) (EC 1.5.1.34), encoded by SDY_0491. Closed in the default model.
- H+ + 2,5-diketo-D-gluconate + NADPH => NADP+ + 2-Dehydro-L-gulonate in the cytosol. 2,5-diketo-D-gluconate reductase, encoded by SDY_0226 or SDY_3061.
- NADH + 2-Dehydro-L-gulonate + H+ => NAD+ + D-Gluconate in the cytosol. 2-Dehydro-L-gulonate reductase to gluconate (NADH), encoded by SDY_4350.
- ATP + D-Gluconate => H+ + 6-Phospho-D-gluconate + ADP in the cytosol. Gluconokinase (EC 2.7.1.12), encoded by SDY_3588.
- H+ + 2-Dehydro-L-gulonate + NADPH => D-Gluconate + NADP+ in the cytosol. 2-Dehydro-L-gulonate reductase to gluconate (NADPH), encoded by SDY_4350.
- H+ + NADH + 2-Dehydro-L-gulonate => L-Idonate + NAD+ in the cytosol. 2-dehydro-L-gulonate reductase (NADH), encoded by SDY_4350.
- 2-Dehydro-L-gulonate + H+ + NADPH => NADP+ + L-Idonate in the cytosol. 2-dehydro-L-gulonate reductase (NADPH), encoded by SDY_4350.
- H+ + NADH + 2,5-diketo-D-gluconate => NAD+ + 5-Dehydro-D-gluconate in the cytosol. 2,5-diketo-D-gluconate reductase (NADH), encoded by SDY_4350.
- H+ + 2,5-diketo-D-gluconate + NADPH => 5-Dehydro-D-gluconate + NADP+ in the cytosol. 2,5-diketo-D-gluconate reductase (NADPH) (EC 1.1.1, 1.1.1.215), encoded by SDY_4350.
- D-tartrate => H2O + Oxaloacetate in the cytosol. D(-)-tartrate dehydratase (EC 4.2.1.81), encoded by SDY_1828.
- L-Fucose <=> L-fuculose in the cytosol. L-fucose isomerase (EC 5.3.1.3), encoded by SDY_3020.
- ATP + L-fuculose => H+ + ADP + L-Fuculose 1-phosphate in the cytosol. L-fuculokinase (EC 2.7.1.51), encoded by SDY_3021.
- L-Fuculose 1-phosphate <=> Dihydroxyacetone phosphate + L-Lactaldehyde in the cytosol. L-fuculose 1-phosphate aldolase (EC 4.1.2.17), encoded by SDY_3017.
- NADP+ + Glycerol 3-phosphate <=> H+ + NADPH + Dihydroxyacetone phosphate in the cytosol. Glycerol-3-phosphate dehydrogenase (NADP) (EC 1.1.1.94), encoded by SDY_4041.
- L-Rhamnulose 1-phosphate <=> L-Lactaldehyde + Dihydroxyacetone phosphate in the cytosol. Rhamnulose-1-phosphate aldolase (EC 4.1.2.19), encoded by SDY_3844.
- H+ + NADH + L-Lactaldehyde <=> NAD+ + (S)-Propane-1,2-diol in the cytosol. Lacaldehyde reductase (S-propane-1,2-diol forming) (EC 1.1.1.77), encoded by SDY_3016.
- ATP + D-Fructose 1-phosphate => H+ + ADP + D-Fructose 1,6-bisphosphate in the cytosol. Fructose-1-phosphate kinase (EC 2.7.1.56), encoded by SDY_2316.
- H2O + Glycerol 2-phosphate => Glycerol + Phosphate in the cytosol. Glycerol-2-phosphate phosphatase (EC 3.1.3.19), encoded by SDY_2729.
- NAD+ + Glycerol => H+ + NADH + Dihydroxyacetone in the cytosol. Glycerol dehydrogenase (EC 1.1.1.6), encoded by SDY_3780.
- ATP + Glycerol => H+ + ADP + Glycerol 3-phosphate in the cytosol. Glycerol kinase (EC 2.7.1.30), encoded by SDY_3818.
- Glycerol 3-phosphate + H2O => Phosphate + Glycerol in the cytosol. Glycerol-3-phosphatase (EC 3.1.3.2, 3.1.3.21), encoded by ybiV.
- beta D-Galactose => D-Galactose in the periplasm. Aldose-1-epimerase (EC 5.1.3.3), encoded by SDY_0703.
- H2O + Melibiose => D-Galactose + D-Glucose in the cytosol. A-galactosidase (melibiose) (EC 3.2.1.22), encoded by SDY_4092.
- ATP + D-Galactose <=> H+ + ADP + alpha-D-Galactose 1-phosphate in the cytosol. Galactokinase (EC 2.7.1.6), encoded by SDY_0704.
- D-Glucarate => H2O + 5-Dehydro-4-deoxy-D-glucarate in the cytosol. Glucarate dehydratase (EC 4.2.1.40), encoded by gudX or gudD.
- 5-Dehydro-4-deoxy-D-glucarate => Pyruvate + 2-Hydroxy-3-oxopropanoate in the cytosol. 5-dehydro-4-deoxyglucarate aldolase (EC 4.1.2.20), encoded by SDY_3320.
- H+ + NADH + 2-Hydroxy-3-oxopropanoate <=> (R)-Glycerate + NAD+ in the cytosol. Tartronate semialdehyde reductase (EC 1.1.1, 1.1.1.60), encoded by SDY_3319.
- Galactitol 1-phosphate + NAD+ <=> H+ + NADH + D-Tagatose 6-phosphate in the cytosol. Galactitol-1-phosphate dehydrogenase (EC 1.1.1.251, 1.1.1.), encoded by SDY_2263.
- ATP + D-Tagatose 6-phosphate => H+ + ADP + D-Tagatose 1,6-biphosphate in the cytosol. Phosphofructokinase (EC 2.7.1.11, 2.7.1.144, 2.7.1.56), encoded by SDY_3831.
- Hydroxypyruvate + NADH + H+ => (R)-Glycerate + NAD+ in the cytosol. Hydroxypyruvate reductase (NADH) (EC 1.1.1.26, 1.1.1.29, 1.1.1.81), encoded by SDY_1004 or SDY_4350.
- H+ + Hydroxypyruvate + NADPH => (R)-Glycerate + NADP+ in the cytosol. Hydroxypyruvate reductase (NADPH) (EC 1.1.1, 1.1.1.79, 1.1.1.81), encoded by SDY_1004 or SDY_4350.
- H2O + Lactose => D-Glucose + D-Galactose in the cytosol. B-galactosidase (EC 3.2.1.108, 3.2.1.23), encoded by SDY_0378.
- H2O + Lactose => D-Galactose + D-Glucose in the periplasm. B-galactosidase (EC 3.2.1.108, 3.2.1.23), encoded by SDY_2156.
- NAD+ + D-Malate => CO2 + NADH + Pyruvate in the cytosol. Malate decarboxylating oxidoreductase (decarboxylating) (EC 1.1.1.83), encoded by SDY_1701.
- Acetyl-CoA + Maltose <=> CoA + Acetyl-maltose in the cytosol. Maltose O-acetyltransferase (EC 2.3.1.79), encoded by SDY_0460.
- H2O + cis-2-Methylaconitate <=> methylisocitrate in the cytosol. 2-methylisocitrate dehydratase (EC 4.2.1.99), encoded by SDY_0025.
- Succinyl-CoA => (S)-Methylmalonyl-CoA in the cytosol. Methylmalonyl-CoA mutase, encoded by scpA.
- H+ + (S)-Methylmalonyl-CoA => CO2 + Propanoyl-CoA in the cytosol. Methylmalonyl-CoA decarboxylase (EC 4.1.1.41, 4.1.1.9), encoded by scpB.
- Propanoyl-CoA + Phosphate => Propanoyl phosphate + CoA in the cytosol. Phosphate acetyltransferase (EC 2.3.1.222, 2.3.1.8), encoded by SDY_2493.
- ADP + Propanoyl phosphate <=> ATP + Propionate (n-C3:0) in the cytosol. Propionate kinase (EC 2.7.2.15), encoded by SDY_3307.
- CoA + 2-Oxobutanoate => Propanoyl-CoA + Formate in the cytosol. 2-Oxobutanoate formate lyase (EC 2.3.1, 2.3.1.54), encoded by ((SDY_2359 and SDY_2358) and SDY_2822) or (SDY_2359 and SDY_2358) or (SDY_2359 and SDY_3306).
- Formyl-CoA + Oxalate <=> Oxalyl-CoA + Formate in the cytosol. Formyl-CoA Transferase (EC 2.8.3.16), encoded by SDY_2572.
- H+ + Oxalyl-CoA => CO2 + Formyl-CoA in the cytosol. Oxalyl-CoA decarboxylase (EC 4.1.1.8), encoded by SDY_2571.
- H2O + 2-Phosphoglycolate => Glycolate + Phosphate in the cytosol. Phosphoglycolate phosphatase (EC 3.1.3.18), encoded by SDY_3694.
- myo-Inositol hexakisphosphate + 6 H2O => 6 Phosphate + myo-Inositol in the periplasm. Phytase (periplasm), encoded by SDY_0956.
- 2-Deoxy-D-ribose 1-phosphate <=> 2-Deoxy-D-ribose 5-phosphate in the cytosol. Phosphopentomutase 2 (deoxyribose) (EC 5.4.2.7), encoded by SDY_4643.
- 2-Deoxy-D-ribose 5-phosphate => Acetaldehyde + Glyceraldehyde 3-phosphate in the cytosol. Deoxyribose-phosphate aldolase (EC 4.1.2.4), encoded by SDY_4641.
- NAD+ + Acetaldehyde + H2O => 2 H+ + NADH + Acetate in the cytosol. Aldehyde dehydrogenase (acetaldehyde, NAD) (EC 1.2.1.3, 1.2.1.5), encoded by puuC.
- ATP + alpha-D-Ribose 1-phosphate => H+ + ADP + D-Ribose 1,5-bisphosphate in the cytosol. Ribose 1-phosphokinase, no gene assigned.
- ATP + D-Ribose 1,5-bisphosphate => 5-Phospho-alpha-D-ribose 1-diphosphate + ADP in the cytosol. Ribose-1,5-bisphosphokinase (EC 2.7.4.23), encoded by SDY_4122.
- ATP + L-Rhamnulose => H+ + ADP + L-Rhamnulose 1-phosphate in the cytosol. Rhamnulokinase (EC 2.7.1.5), encoded by SDY_3842.
- Taurine + O2 + 2-Oxoglutarate => H+ + Succinate + CO2 + Aminoacetaldehyde + Sulfite in the cytosol. Taurine dioxygenase (EC 1.14.11.17), encoded by SDY_0502.
- H2O + Trehalose => 2 D-Glucose in the periplasm. Alpha,alpha-trehalase (periplasm) (EC 3.2.1.28), encoded by SDY_1246.
- UDP-N-acetyl-D-galactosamine + H2O => UMP + 2 H+ + N-Acetyl-D-galactosamine 1-phosphate in the periplasm. UDP-N-acetyl-D-galactosamine pyrophosphohydrolase (periplasm) (EC 3.6.1.45), encoded by SDY_0438.
- N-Acetyl-D-galactosamine 1-phosphate + H2O => N-Acetyl-D-galactosamine + Phosphate in the periplasm. N-acetyl-D-galactosamine 1-phosphatase (periplasm) (EC 3.1.3.10), no gene assigned.
- UDP-N-acetyl-D-glucosamine + H2O => UMP + N-Acetyl-D-glucosamine 1-phosphate + 2 H+ in the periplasm. UDP-N-acetyl-D-glucosamine pyrophosphohydrolase (periplasm) (EC 3.6.1.45), encoded by SDY_0438.
- H2O + N-Acetyl-D-glucosamine 1-phosphate => Phosphate + N-Acetyl-D-glucosamine in the periplasm. N-acetyl-D-glucosamine 1-phosphatase (periplasm) (EC 3.1.3.10), no gene assigned.
- H2O + UDPgalactose => 2 H+ + UMP + alpha-D-Galactose 1-phosphate in the periplasm. UDPgalactose pyrophosphohydrolase (EC 3.6.1.45), encoded by SDY_0438.
- H2O + alpha-D-Galactose 1-phosphate => D-Galactose + Phosphate in the periplasm. D-galactose 1-phosphatase (EC 3.1.3.94), encoded by SDY_0978.
- UDPglucose + H2O => D-Glucose 1-phosphate + UMP + 2 H+ in the periplasm. UDPglucose pyrophosphohydrolase (EC 3.6.1.45, 3.6.1.8, 3.6.1.9), encoded by SDY_0438.
- UDP-D-glucuronate + H2O => D-Glucuronate 1-phosphate + UMP + 2 H+ in the periplasm. UDP-D-glucuronate pyrophosphohydrolase (periplasm), encoded by SDY_0438.
- D-Glucuronate 1-phosphate + H2O => Phosphate + D-Glucuronate in the periplasm. Glucuronate 1-phosphate phosphatase (periplasm), no gene assigned.
- Uridine + H2O => D-Ribose + Uracil in the cytosol. Uridine hydrolase (EC 3.2.2.3), encoded by SDY_2104 or SDY_0052.
- ATP + D-Xylulose => H+ + ADP + D-Xylulose 5-phosphate in the cytosol. Xylulokinase (EC 2.7.1.17), encoded by SDY_0090.
- L-Xylulose + ATP => H+ + ADP + L-Xylulose 5-phosphate in the cytosol. L-xylulokinase (EC 2.7.1.53), encoded by SDY_0090.
- ATP + D-Tagatose-1-phosphate => H+ + ADP + D-Tagatose 1,6-biphosphate in the cytosol. D Tagatose 1 phosphate kinase, encoded by SDY_1816.
- D-Mannose 1-phosphate <=> D-Mannose 6-phosphate in the cytosol. Phosphomannomutase (EC 5.4.2.8), no gene assigned.
- H2O + D-Mannose 6-phosphate => D-Mannose + Phosphate in the cytosol. Mannose 6-phosphate phosphatase, encoded by ybiV.
- ATP + D-Mannose => H+ + D-Mannose 6-phosphate + ADP in the cytosol. Hexokinase (D-mannose:ATP) (EC 2.7.1.1, 2.7.1.7), no gene assigned.
- Sucrose + H2O => D-Fructose + D-Glucose in the cytosol. Sucrose hydrolyzing enzyme (EC 2.4.1.10, 2.4.1.4, 2.4.1.9), encoded by SDY_2558.
- Succinyl-CoA => R Methylmalonyl CoA in the cytosol. Methylmalonyl-CoA mutase (EC 5.4.99.2), encoded by scpA.
- D-Arabinose <=> D-Ribulose in the cytosol. L-fucose isomerase (EC 5.3.1.3), encoded by SDY_3020.
- NADP+ + H2O + gamma-glutamyl-gamma-butyraldehyde <=> 2 H+ + gamma-glutamyl-gamma aminobutyric acid + NADPH in the cytosol. Gamma-glutamyl-gamma aminobutyric acid dehydrogenase (EC 1.2.1.-), encoded by puuC.
- H2O + gamma-glutamyl-gamma aminobutyric acid => 4-Aminobutanoate + L-Glutamate in the cytosol. Gamma-glutamyl-gamma-aminobutyric acid hydrolase (EC 3.5.1.94), encoded by puuD.
- ATP + L-Glutamate + Putrescine => H+ + ADP + gamma-glutamyl-putrescine + Phosphate in the cytosol. Gamma glutamyl putrescine synthase (EC 6.3.1.11), encoded by puuA.
- O2 + gamma-glutamyl-putrescine + H2O => gamma-glutamyl-gamma-butyraldehyde + Ammonium + Hydrogen peroxide in the cytosol. Gamma glutamyl putrescine oxidase, encoded by SDY_1943.

Subsystem: Alternate Carbon Metabolism